One subsystem of 34062.31 (emmamglass/Bacterial_Pathogens_GENRE_Database), a genome-scale metabolic model of Faucicola osloensis: 20 reactions and 21 genes.
The model file names no subsystems; reactions are grouped by the subsystem or pathway that their identifiers have in BiGG, VMH, KEGG or MetaCyc, so a group may be only a fragment of its pathway.
The model names genes by KEGG entries, such as mos:AXE82_00310. These are probably homologs, not this organism's own genes.

- L-Valine + 2-Oxoglutarate <=> 3-Methyl-2-oxobutanoate + L-Glutamate in the cytosol. Valine Transaminase (EC 2.6.1.42, 2.6.1.6), encoded by mos:AXE82_00310.
- L-Isoleucine + 2-Oxoglutarate <=> 3MOP + L-Glutamate in the cytosol. Isoleucine Transaminase (EC 2.6.1.42), encoded by mos:AXE82_00310.
- L-Leucine + 2-Oxoglutarate <=> 4MOP + L-Glutamate in the cytosol. BRANCHED-CHAINAMINOTRANSFERLEU-RXN (EC 2.6.1.42, 2.6.1.6, 2.6.1.67), encoded by mos:AXE82_00310.
- TPP + H+ + 4MOP <=> 3-Methyl-1-hydroxybutyl-TPP + CO2 in the cytosol. 3-methyl-2-oxobutanoate dehydrogenase, 4-Methyl-2-oxopentanoate transforming (EC 1.2.4.4), encoded by vbl:L21SP4_02476.
- Lipoamide + 3-Methyl-1-hydroxybutyl-TPP <=> S-(3-Methylbutanoyl)-dihydrolipoamide-E + TPP + H+ in the cytosol. rxn07433 (EC 1.2.4.4), encoded by vbl:L21SP4_02476.
- Lipoamide + 2-Methyl-1-hydroxybutyl-TPP <=> S-(2-Methylbutanoyl)-dihydrolipoamide-E + TPP + H+ in the cytosol. rxn07435 (EC 1.2.4.4), encoded by vbl:L21SP4_02476.
- TPP + H+ + 3MOP <=> CO2 + 2-Methyl-1-hydroxybutyl-TPP in the cytosol. 3-methyl-2-oxobutanoate dehydrogenase, 3-Methyl-2-oxopentanoate transforming (EC 1.2.4.4), encoded by vbl:L21SP4_02476.
- 2-Methyl-1-hydroxypropyl-TPP + Lipoamide <=> TPP + S-(2-Methylpropionyl)-dihydrolipoamide in the cytosol. 3-methyl-2-oxobutanoate dehydrogenase, 2-Methyl-1-hydroxypropyl-ThPP transforming (EC 1.2.4.4), encoded by vbl:L21SP4_02476.
- TPP + H+ + 3-Methyl-2-oxobutanoate <=> CO2 + 2-Methyl-1-hydroxypropyl-TPP in the cytosol. 3-methyl-2-oxobutanoate dehydrogenase (EC 1.2.4.4), encoded by vbl:L21SP4_02476.
- 2-methyl-3-hydroxy-butyryl-CoA + NAD <=> 2-Methylacetoacetyl-CoA + NADH + H+ in the cytosol. (2S,3S)-3-hydroxy-2-methylbutanoyl-CoA:NAD+ oxidoreductase (EC 1.1.1.178, 1.1.1.35), encoded by mos:AXE82_04480 or bhk:B4U37_08440 or mos:AXE82_09430.
- CoA + 2-Methylacetoacetyl-CoA <=> Acetyl-CoA + Propionyl-CoA in the cytosol. Acetyl-Coa C-Acyltransferase (EC 2.3.1.16, 2.3.1.9), encoded by mos:AXE82_04475.
- NAD + CoA + (2S)-2-methyl-3-oxopropanoate <=> NADH + CO2 + Propionyl-CoA in the cytosol. Methylmalonate-Semialdehyde Dehydrogenase (Acylating) (EC 1.2.1.27), encoded by mos:AXE82_00495.
- (2R)-3-hydroxy-2-methylpropanoate + NAD <=> (2S)-2-methyl-3-oxopropanoate + NADH + H+ in the cytosol. 3-Hydroxy-2-methylpropanoate:NAD+ oxidoreductase (EC 1.1.1.31, 1.1.1.35), encoded by mos:AXE82_04480 or mos:AXE82_00520 or mos:AXE82_09430.
- 2-methyl-3-hydroxy-butyryl-CoA <=> Tiglyl-CoA + H2O in the cytosol. Unsaturated Acyl-Coa Hydratase (EC 4.2.1.17), encoded by mos:AXE82_04480 or dex:HWD60_13890 or mos:AXE82_04820 or pspg:AK823_06965 or mcht:MCHIJ_42380.
- 2-Methylbutyryl-CoA + A <=> Tiglyl-CoA + AH2 in the cytosol. 2-Methylbutanoyl-Coa:(Acceptor) Oxidoreductase (EC 1.3.8.1, 1.3.99.12, 1.3.99.3), encoded by bme:BMEII0495 or fnu:FN1424 or bmb:BruAb1_1314 or rpt:Rpal_0885 or fre:Franean1_4497 or mos:AXE82_10725.
- Isobutyryl-CoA + A <=> Methacrylyl-CoA + AH2 in the cytosol. 2-methylpropanoyl-CoA:(acceptor) 2,3-oxidoreductase (EC 1.3.8.1, 1.3.99.-, 1.3.99.12), encoded by bme:BMEII0495 or fnu:FN1424 or bmb:BruAb1_1314 or rpt:Rpal_0885 or fre:Franean1_4497 or mos:AXE82_10725.
- Methacrylyl-CoA + H2O <=> (S)-3-Hydroxyisobutyryl-CoA in the cytosol. (S)-3-Hydroxyisobutyryl-CoA hydro-lyase (EC 4.2.1.17), encoded by mos:AXE82_04480 or dex:HWD60_13890 or mos:AXE82_04820 or pspg:AK823_06965 or mcht:MCHIJ_42380.
- FAD + Isovaleryl-CoA <=> FADH2 + Dimethylacryloyl-CoA in the cytosol. Isovaleryl-Coa Dehydrogenase (EC 1.3.8.4, 1.3.99.10, 1.3.99.3), encoded by anh:A6F65_00650 or bme:BMEII0495 or rpt:Rpal_0885 or fre:Franean1_4497 or mos:AXE82_10725.
- Dimethylacryloyl-CoA + H2O <=> 3-Hydroxyisovaleryl-CoA in the cytosol. Enoyl-Coa Hydratase, 3-Hydroxyisovaleryl-Coa Forming (EC 4.2.1.17), encoded by mos:AXE82_04480 or dex:HWD60_13890 or mos:AXE82_04820 or pspg:AK823_06965 or mcht:MCHIJ_42380.
- H2O + NAD + 3-Oxo-2-methylpropanoate <=> Methylmalonate + NADH + 2 H+ in the cytosol. (S)-Methylmalonate semialdehyde:NAD+ oxidoreductase (EC 1.2.1.3), encoded by bxe:Bxe_A0172 or sld:T261_0279.

Genes: mos:AXE82_00310, mos:AXE82_04480, bhk:B4U37_08440, mos:AXE82_09430, dex:HWD60_13890, mos:AXE82_04820, pspg:AK823_06965, mcht:MCHIJ_42380, mos:AXE82_00520, mos:AXE82_00495, vbl:L21SP4_02476, anh:A6F65_00650, bme:BMEII0495, rpt:Rpal_0885, fre:Franean1_4497, mos:AXE82_10725, fnu:FN1424, bmb:BruAb1_1314, bxe:Bxe_A0172, sld:T261_0279, mos:AXE82_04475

Subsystem: Valine, leucine and isoleucine degradation